One subsystem of 1056 (emmaatlls/git_repository_emma), a genome-scale metabolic model of an organism or community that the file does not name: 5 reactions and 4 genes.
The model file names no subsystems; reactions are grouped by the subsystem or pathway that their identifiers have in BiGG, VMH, KEGG or MetaCyc, so a group may be only a fragment of its pathway.

1. Deamino-NAD+ nucleotidohydrolase, EC 3.6.1.22, 3.6.1.9
   Deamino-NAD+ + H2O -> AMP + 2 H+ + Nicotinate D-ribonucleotide  (cytosol)
   Genes: LGNGDG_03928
   KEGG R03004; MetaNetX MNXR97624

2. 5'-nucleotidase, EC 3.1.3.-, 3.1.3.5
   H2O + Nicotinate D-ribonucleotide -> Nicotinate D-ribonucleoside + Phosphate  (cytosol)
   Genes: LGNGDG_00348
   Rhea 30935, 30936; KEGG R03346; MetaNetX MNXR102027

3. Nicotinate-mononucleotide adenylyltransferase, EC 6.3.5.1
   ATP + Deamino-NAD+ + L-Glutamine + H2O -> AMP + L-Glutamate + H+ + NAD+ + Diphosphate  (cytosol)
   Genes: LGNGDG_02204 or LGNGDG_04758
   Rhea 24384, 24385; KEGG R00257; MetaNetX MNXR97678

4. Nicotinamide ribonucleotide phosphohydrolase, EC 3.1.3.-, 3.1.3.5
   H2O + NMN -> Phosphate + N Ribosylnicotinamide  (cytosol)
   Genes: LGNGDG_00348
   Rhea 30815, 30816; KEGG R02323; MetaNetX MNXR101970

5. Purine nucleoside phosphorylase, EC 2.4.2.1
   Phosphate + N Ribosylnicotinamide <-> H+ + Nicotinamide + Alpha-D-Ribose 1-phosphate  (cytosol)
   KEGG R02294; MetaNetX MNXR103048

Subsystem: NAD Metabolism